Pathway: Pantothenate and CoA biosynthesis - Chromobacterium phragmitis IIBBL 112-1
KEGG pathway chri00770
Organism: Chromobacterium phragmitis IIBBL 112-1 (Prokaryotes > Bacteria > Betaproteobacteria > Chromobacterium)
The steps and any description are KEGG's general ones. This genome's genes are matched to them by orthology.
Class: Metabolism > Metabolism of cofactors and vitamins

Pantothenate biosynthesis, valine/L-aspartate => pantothenate (module M00119, partly present)
1) L-Valine <=> 3-Methyl-2-oxobutanoic acid. L-Valine + 2-Oxoglutarate <=> 3-Methyl-2-oxobutanoic acid + L-Glutamate (R01214, EC 2.6.1.42). Catalysed by branched-chain amino acid aminotransferase: DK842_17595.
2) 3-Methyl-2-oxobutanoic acid => 2-Dehydropantoate. 5,10-Methylenetetrahydrofolate + 3-Methyl-2-oxobutanoic acid + H2O <=> Tetrahydrofolate + 2-Dehydropantoate (R01226, EC 2.1.2.11). Catalysed by 3-methyl-2-oxobutanoate hydroxymethyltransferase: DK842_01300, panB (DK842_15445).
3) 2-Dehydropantoate <=> (R)-Pantoate. Reaction R02472. No gene is listed for this step.
4) New starting compound: L-Aspartate => beta-Alanine. L-Aspartate <=> beta-Alanine + CO2 (R00489, EC 4.1.1.11). Catalysed by aspartate 1-decarboxylase: DK842_15455.
5) (R)-Pantoate + beta-Alanine => Pantothenate. ATP + (R)-Pantoate + beta-Alanine <=> AMP + Diphosphate + Pantothenate (R02473, EC 6.3.2.1). Catalysed by pantoate--beta-alanine ligase: DK842_15450.

Further reactions
* D-4'-Phosphopantothenate => (R)-4'-Phosphopantothenoyl-L-cysteine. CTP + D-4'-Phosphopantothenate + L-Cysteine <=> CMP + Diphosphate + (R)-4'-Phosphopantothenoyl-L-cysteine (R04231, EC 6.3.2.5). Catalysed by phosphopantothenoylcysteine decarboxylase / phosphopantothenate---cysteine ligase: coaBC (DK842_15285).
* (R)-4'-Phosphopantothenoyl-L-cysteine => Pantetheine 4'-phosphate. (R)-4'-Phosphopantothenoyl-L-cysteine <=> Pantetheine 4'-phosphate + CO2 (R03269, EC 4.1.1.36). Catalysed by phosphopantothenoylcysteine decarboxylase / phosphopantothenate---cysteine ligase: coaBC.
* Pantetheine 4'-phosphate <=> Dephospho-CoA. ATP + Pantetheine 4'-phosphate <=> Diphosphate + Dephospho-CoA (R03035, EC 2.7.7.3). Catalysed by pantetheine-phosphate adenylyltransferase: coaD (DK842_13045).
* Pantothenate => D-4'-Phosphopantothenate. ATP + Pantothenate <=> ADP + D-4'-Phosphopantothenate (R03018, EC 2.7.1.33). Catalysed by type III pantothenate kinase: DK842_06855.
* CoA + Apo-[acyl-carrier protein] => Acyl-carrier protein + Adenosine 3',5'-bisphosphate. CoA + Apo-[acyl-carrier protein] <=> Adenosine 3',5'-bisphosphate + Acyl-carrier protein (R01625, EC 2.7.8.7). Catalysed by holo-[acyl-carrier protein] synthase: DK842_17485.
* Pyruvate => (S)-2-Acetolactate. (S)-2-Acetolactate + CO2 <=> 2 Pyruvate (R00226, EC 2.2.1.6). Catalysed by acetolactate synthase I/II/III large subunit: ilvB (DK842_06350); acetolactate synthase I/III small subunit: DK842_06345.
* (S)-2-Acetolactate => (R)-2,3-Dihydroxy-3-methylbutanoate. (R)-2,3-Dihydroxy-3-methylbutanoate + NADP+ <=> (S)-2-Acetolactate + NADPH + H+ (R04439, EC 1.1.1.86). Catalysed by ketol-acid reductoisomerase: DK842_06340.
* (R)-2,3-Dihydroxy-3-methylbutanoate => 3-Methyl-2-oxobutanoic acid. (R)-2,3-Dihydroxy-3-methylbutanoate <=> 3-Methyl-2-oxobutanoic acid + H2O (R04441, EC 4.2.1.9). Catalysed by dihydroxy-acid dehydratase: DK842_13915.
* Pantetheine => Pantetheine 4'-phosphate. ATP + Pantetheine <=> ADP + Pantetheine 4'-phosphate (R02971, EC 2.7.1.33). Catalysed by type III pantothenate kinase: DK842_06855.
* N-((R)-Pantothenoyl)-L-cysteine => (R)-4'-Phosphopantothenoyl-L-cysteine. ATP + N-((R)-Pantothenoyl)-L-cysteine <=> ADP + (R)-4'-Phosphopantothenoyl-L-cysteine (R04391, EC 2.7.1.33). Catalysed by type III pantothenate kinase: DK842_06855.

Modules complete in this genome
* Valine/isoleucine biosynthesis, pyruvate => valine / 2-oxobutanoate => isoleucine (M00019)
